A KEGG organism pathway
Organism: Thunnus thynnus (Atlantic bluefin tuna) (Eukaryotes > Animals > Fishes > other Teleostei) (part 8 of 12)
Derived from the reference map by orthology, which does not show that the pathway is active here.

Further reactions
  L-Methionine <=> 4-Methylthio-2-oxobutanoic acid. L-Methionine + H2O + Oxygen <=> 4-Methylthio-2-oxobutanoic acid + Ammonia + Hydrogen peroxide (R00648, EC 1.4.3.2). Catalysed by L-amino-acid oxidase: 137175200.
  Methanethiol <=> Hydrogen sulfide. Methanethiol + Oxygen + H2O <=> Hydrogen sulfide + Formaldehyde + Hydrogen peroxide (R01851, EC 1.8.3.4). Catalysed by methanethiol oxidase: selenbp1 (137190703).
  Thiosulfate <=> Sulfite. Thiosulfate + Cyanide ion <=> Sulfite + Thiocyanate (R01931, EC 2.8.1.1). Catalysed by thiosulfate/3-mercaptopyruvate sulfurtransferase: 137168572.
  ADP <=> AMP. ADP + H2O <=> AMP + Orthophosphate (R00122, EC 3.6.1.5). Catalysed by apyrase: entpd1, entpd3.
  AMP <=> Adenosine. ATP + Adenosine <=> ADP + AMP (R00185, EC 2.7.1.20). Catalysed by adenosine kinase: 137172697, adka (137196956).
  Adenosine <=> Adenine. Adenosine + Orthophosphate <=> Adenine + alpha-D-Ribose 1-phosphate (R01561, EC 2.4.2.1). Catalysed by purine-nucleoside phosphorylase: pnp5a, pnp4a, pnp6, pnp4b, pnp5b.
  AMP <=> Adenine. AMP + Diphosphate <=> Adenine + 5-Phospho-alpha-D-ribose 1-diphosphate (R00190, EC 2.4.2.7). Catalysed by adenine phosphoribosyltransferase: aprt (137196556).
  P1,P4-Bis(5'-adenosyl)tetraphosphate <=> ATP. P1,P4-Bis(5'-adenosyl)tetraphosphate + H2O <=> ATP + AMP (R00184, EC 3.6.1.17). Catalysed by bis(5'-nucleosidyl)-tetraphosphatase: nudt2 (137181882).
  ATP <=> AMP. ATP + H2O <=> AMP + Diphosphate (R00087, EC 3.6.1.9). Catalysed by ectonucleotide pyrophosphatase/phosphodiesterase family member 1/3: enpp1, 137198198.
  ATP <=> 3',5'-Cyclic AMP. ATP <=> 3',5'-Cyclic AMP + Diphosphate (R00089, EC 4.6.1.1). Catalysed by adenylate cyclase 2: adcy2a, adcy2b; adenylate cyclase 3: 137168973, adcy3a; adenylate cyclase 5: adcy5; adenylate cyclase 6: 137184449; adenylate cyclase 7: adcy7; adenylate cyclase 8: si:dkey-206f10.1, 137177469, adcy8; adenylate cyclase 9: 137168022, adcy9a.
  3',5'-Cyclic AMP <=> AMP. 3',5'-Cyclic AMP + H2O <=> AMP (R00191, EC 3.1.4.17, 3.1.4.53). Catalysed by cAMP-specific phosphodiesterase 4: 137180069; cGMP-inhibited 3',5'-cyclic phosphodiesterase B: pde3b; dual 3',5'-cyclic-AMP and -GMP phosphodiesterase 11: pde11al, pde11a; calcium/calmodulin-dependent 3',5'-cyclic nucleotide phosphodiesterase: pde1ca, 137181300, pde1a, pde1cb; cGMP-dependent 3',5'-cyclic phosphodiesterase: pde2a; high affinity cAMP-specific 3',5'-cyclic phosphodiesterase 7: 137168895, pde7a (137173751); high affinity cAMP-specific and IBMX-insensitive 3',5'-cyclic phosphodiesterase 8: pde8b (137170344), pde8a (137179969); cAMP and cAMP-inhibited cGMP 3',5'-cyclic phosphodiesterase 10: pde10a; cGMP-inhibited 3',5'-cyclic phosphodiesterase A: 137186018.
  dATP <=> dADP. dATP + Pyruvate <=> dADP + Phosphoenolpyruvate (R01138, EC 2.7.1.40). Catalysed by pyruvate kinase: pkmb, pkma, pklr.
  dADP <=> dAMP. ATP + dAMP <=> ADP + dADP (R01547, EC 2.7.4.3). Catalysed by adenylate kinase: ak4; adenylate kinase: ak6.
  dAMP <=> Deoxyadenosine. dAMP + H2O <=> Deoxyadenosine + Orthophosphate (R02088, EC 3.1.3.5, 3.1.3.89). Catalysed by 5'-nucleotidase: nt5c2l1, nt5c2b, nt5c1aa; 5'-deoxynucleotidase: hddc2; 5'-nucleotidase: 137169102.
  Deoxyadenosine <=> Deoxyinosine. Deoxyadenosine + H2O <=> Deoxyinosine + Ammonia (R02556, EC 3.5.4.4). Catalysed by adenosine deaminase: ada.
  Deoxyadenosine <=> Adenine. Deoxyadenosine + Orthophosphate <=> Adenine + 2-Deoxy-D-ribose 1-phosphate (R02557, EC 2.4.2.1). Catalysed by purine-nucleoside phosphorylase: pnp5a, pnp4a, pnp6, pnp4b, pnp5b.
  dAMP <=> Deoxyadenosine. ATP + Deoxyadenosine <=> ADP + dAMP (R02089, EC 2.7.1.76). Catalysed by deoxycitidine/deoxyadenosine/deoxyguanosine kinase: dck, 137196234.
  Sulfite <=> Sulfate. Sulfite + Oxygen + H2O <=> Sulfate + Hydrogen peroxide (R00533, EC 1.8.3.1). Catalysed by sulfite oxidase: suox (137181716).
  Hydrogen sulfide <=> S-Sulfanylglutathione. Hydrogen sulfide + Glutathione + Quinone <=> S-Sulfanylglutathione + Hydroquinone (R11929, EC 1.8.5.8). Catalysed by eukaryotic sulfide quinone oxidoreductase: sqor (137183201).
  S-Sulfanylglutathione <=> Sulfite. S-Sulfanylglutathione + Oxygen + H2O <=> Glutathione + Sulfite (R08678, EC 1.13.11.18). Catalysed by sulfur dioxygenase: ethe1 (137191038).
  Cob(I)yrinate a,c diamide <=> Adenosyl cobyrinate a,c diamide. Cob(I)yrinate a,c diamide + ATP <=> Adenosyl cobyrinate a,c diamide + Triphosphate (R05220, EC 2.5.1.17). Catalysed by cob(I)alamin adenosyltransferase: mmab.
  1-(5'-Phosphoribosyl)-5-amino-4-imidazolecarboxamide <=> 5-Amino-4-imidazolecarboxyamide. 1-(5'-Phosphoribosyl)-5-amino-4-imidazolecarboxamide + Diphosphate <=> 5-Amino-4-imidazolecarboxyamide + 5-Phospho-alpha-D-ribose 1-diphosphate (R04378, EC 2.4.2.7). Catalysed by adenine phosphoribosyltransferase: aprt.
  Hypoxanthine <=> Deoxyinosine. Deoxyinosine + Orthophosphate <=> Hypoxanthine + 2-Deoxy-D-ribose 1-phosphate (R02748, EC 2.4.2.1). Catalysed by purine-nucleoside phosphorylase: pnp5a, pnp4a, pnp6, pnp4b, pnp5b.
  IMP <=> Hypoxanthine. IMP + Diphosphate <=> Hypoxanthine + 5-Phospho-alpha-D-ribose 1-diphosphate (R01132, EC 2.4.2.8). Catalysed by hypoxanthine phosphoribosyltransferase: hprt1l, hprt1.
  IMP <=> GMP. IMP + Ammonia + NADP+ <=> GMP + NADPH + H+ (R01134, EC 1.7.1.7). Catalysed by GMP reductase: gmpr2 (137174862), gmpr (137198967).
  Dimethylallyl diphosphate <=> tRNA containing 6-isopentenyladenosine. Dimethylallyl diphosphate + tRNA adenine <=> Diphosphate + tRNA containing 6-isopentenyladenosine (R01122, EC 2.5.1.75). Catalysed by tRNA dimethylallyltransferase: trit1 (137197902).
  3-Methyl-2-oxobutanoic acid <=> [Dihydrolipoyllysine-residue (2-methylpropanoyl)transferase] S-(2-methylpropanoyl)dihydrolipoyllysine. 3-Methyl-2-oxobutanoic acid + Enzyme N6-(lipoyl)lysine <=> [Dihydrolipoyllysine-residue (2-methylpropanoyl)transferase] S-(2-methylpropanoyl)dihydrolipoyllysine + CO2 (R01701, EC 1.2.4.4). Catalysed by 2-oxoisovalerate dehydrogenase E1 component subunit alpha: bckdha; 2-oxoisovalerate dehydrogenase E1 component subunit beta: bckdhb.
  2-Oxobutanoate <=> 2-(alpha-Hydroxypropyl)thiamine diphosphate. 2-Oxobutanoate + Thiamin diphosphate <=> 2-(alpha-Hydroxypropyl)thiamine diphosphate + CO2 (R10996, EC 1.2.4.4). Catalysed by 2-oxoisovalerate dehydrogenase E1 component subunit alpha: bckdha; 2-oxoisovalerate dehydrogenase E1 component subunit beta: bckdhb.
  2-(alpha-Hydroxypropyl)thiamine diphosphate <=> Enzyme N6-(S-propyldihydrolipoyl)lysine. 2-(alpha-Hydroxypropyl)thiamine diphosphate + Enzyme N6-(lipoyl)lysine <=> Enzyme N6-(S-propyldihydrolipoyl)lysine + Thiamin diphosphate (R10997, EC 1.2.4.4). Catalysed by 2-oxoisovalerate dehydrogenase E1 component subunit alpha: bckdha; 2-oxoisovalerate dehydrogenase E1 component subunit beta: bckdhb.
  (S)-3-Methyl-2-oxopentanoic acid <=> [Dihydrolipoyllysine-residue (2-methylpropanoyl)transferase] S-(2-methylbutanoyl)dihydrolipoyllysine. (S)-3-Methyl-2-oxopentanoic acid + Enzyme N6-(lipoyl)lysine <=> [Dihydrolipoyllysine-residue (2-methylpropanoyl)transferase] S-(2-methylbutanoyl)dihydrolipoyllysine + CO2 (R04225, EC 1.2.4.4). Catalysed by 2-oxoisovalerate dehydrogenase E1 component subunit alpha: bckdha; 2-oxoisovalerate dehydrogenase E1 component subunit beta: bckdhb.
  (S)-2-Methylbutanoyl-CoA <=> [Dihydrolipoyllysine-residue (2-methylpropanoyl)transferase] S-(2-methylbutanoyl)dihydrolipoyllysine. (S)-2-Methylbutanoyl-CoA + Enzyme N6-(dihydrolipoyl)lysine <=> CoA + [Dihydrolipoyllysine-residue (2-methylpropanoyl)transferase] S-(2-methylbutanoyl)dihydrolipoyllysine (R03174, EC 2.3.1.168). Catalysed by 2-oxoisovalerate dehydrogenase E2 component (dihydrolipoyl transacylase): dbt.
  alpha-D-Glucose <=> D-Fructose (R00878, EC 5.3.1.5). Catalysed by xylose isomerase: 137191902.
  D-Fructose <=> D-Fructose 6-phosphate. ATP + D-Fructose <=> ADP + D-Fructose 6-phosphate (R00760, EC 2.7.1.1). Catalysed by hexokinase: 137180198, hkdc1, 137184214, hk2, 137196092.
  D-Fructose <=> D-Fructose 1-phosphate. ATP + D-Fructose <=> ADP + D-Fructose 1-phosphate (R00866, EC 2.7.1.3). Catalysed by ketohexokinase: khk (137185228).
  D-Fructose 1-phosphate <=> Glycerone phosphate. D-Fructose 1-phosphate <=> Glycerone phosphate + D-Glyceraldehyde (R02568, EC 4.1.2.13). Catalysed by fructose-bisphosphate aldolase, class I: aldoab, aldoca, aldob, aldocb, 137201187.
  alpha-D-Glucose <=> beta-D-Glucose (R01602, EC 5.1.3.3). Catalysed by aldose 1-epimerase: galm.
  beta-D-Glucose <=> beta-D-Glucose 6-phosphate. ATP + beta-D-Glucose <=> ADP + beta-D-Glucose 6-phosphate (R01600, EC 2.7.1.1, 2.7.1.2). Catalysed by hexokinase: 137180198, hkdc1, 137184214, hk2, 137196092; glucokinase: gck.
  beta-D-Glucose <=> beta-D-Glucose 6-phosphate. beta-D-Glucose + ADP <=> beta-D-Glucose 6-phosphate + AMP (R09086, EC 2.7.1.147). Catalysed by ADP-dependent glucokinase: adpgk, adpgk2.
  alpha-D-Glucose <=> Dextrin. Dextrin + H2O <=> D-Glucose + Dextrin (R01791, EC 3.2.1.3). Catalysed by maltase-glucoamylase: si (137185907).
  alpha-D-Glucose 6-phosphate <=> alpha-D-Glucose. alpha-D-Glucose 6-phosphate + H2O <=> alpha-D-Glucose + Orthophosphate (R01788, EC 3.1.3.9). Catalysed by glucose-6-phosphatase: 137168025, g6pc1a.2 (137172503), g6pc1a.1 (137172504), g6pc3 (137172670), 137192648.
  (Man)1 (Ser/Thr)1 <=> (GlcNAc)1 (Man)1 (Ser/Thr)1. UDP-N-acetyl-D-glucosamine + G13027 <=> UDP + G13026 (R07619, EC 2.4.1.-). Catalysed by beta-1,2-N-acetylglucosaminyltransferase: pomgnt1 (137187324).
  (GlcNAc)1 (Man)1 (Ser/Thr)1 <=> (GlcNAc)2 (Man)1 (Ser/Thr)1. UDP-N-acetyl-D-glucosamine + G13026 <=> UDP + G13028 (R07621, EC 2.4.1.-). Catalysed by mannosyl alpha-1,6-glycoprotein beta-1,6-N-acetyl-glucosaminyltransferase, isozyme B: 137174924.
  CTP <=> CMP. CTP + H2O <=> CMP + Diphosphate (R00515, EC 3.6.1.9, 3.6.1.-). Catalysed by ectonucleotide pyrophosphatase/phosphodiesterase family member 1/3: enpp1, 137198198; putative bifunctional nucleoside triphosphate pyrophosphatase / methyltransferase: asmtl (137192964).
  CMP <=> Cytidine. CMP + H2O <=> Cytidine + Orthophosphate (R00511, EC 3.1.3.5). Catalysed by 5'-nucleotidase: nt5c2l1, nt5c2b, nt5c1aa; 5'-nucleotidase: 137169102.
  Cytidine <=> Uridine. Cytidine + H2O <=> Uridine + Ammonia (R01878, EC 3.5.4.5). Catalysed by cytidine deaminase: zgc:103586 (137174724).
  Malonate <=> Malonyl-CoA. ATP + Malonate + CoA <=> AMP + Diphosphate + Malonyl-CoA (R12300, EC 6.2.1.76, 6.2.1.-). Catalysed by malonyl-CoA/methylmalonyl-CoA synthetase: acsf3.
  Uracil <=> Pseudouridine 5'-phosphate. Uracil + D-Ribose 5-phosphate <=> Pseudouridine 5'-phosphate + H2O (R01055, EC 4.2.1.70). Catalysed by pseudouridylate synthase / pseudouridine kinase: zgc:136858 (137183288).
  CMP <=> Cytidine. ATP + Cytidine <=> ADP + CMP (R00513, EC 2.7.1.48). Catalysed by uridine kinase: si:ch211-243j20.2 (137169414), uck1 (137171238), uckl1b (137184634), uckl1a (137184881), uck2a (137188310), uck2b (137193849).
  CMP <=> Cytidine. UTP + Cytidine <=> UDP + CMP (R00516). Catalysed by uridine kinase: si:ch211-243j20.2, uck1, uckl1b, uckl1a, uck2a, uck2b.
  CMP <=> Cytidine. GTP + Cytidine <=> GDP + CMP (R00517, EC 2.7.1.48). Catalysed by uridine kinase: si:ch211-243j20.2, uck1, uckl1b, uckl1a, uck2a, uck2b.
  CMP <=> Cytidine. dATP + Cytidine <=> dADP + CMP (R01548). Catalysed by uridine kinase: si:ch211-243j20.2, uck1, uckl1b, uckl1a, uck2a, uck2b.
  CMP <=> Cytidine. dGTP + Cytidine <=> dGDP + CMP (R02091). Catalysed by uridine kinase: si:ch211-243j20.2, uck1, uckl1b, uckl1a, uck2a, uck2b.
  CMP <=> Cytidine. dCTP + Cytidine <=> dCDP + CMP (R02371). Catalysed by uridine kinase: si:ch211-243j20.2, uck1, uckl1b, uckl1a, uck2a, uck2b.
  CMP <=> Cytidine. dUTP + Cytidine <=> dUDP + CMP (R02372). Catalysed by uridine kinase: si:ch211-243j20.2, uck1, uckl1b, uckl1a, uck2a, uck2b.
  CTP <=> CDP. CTP + H2O <=> CDP + Orthophosphate (R00569, EC 3.6.1.5). Catalysed by apyrase: entpd1, entpd3.
  CDP <=> CMP. ATP + CMP <=> ADP + CDP (R00512, EC 2.7.4.14). Catalysed by UMP-CMP kinase: cmpk1.
  CDP <=> CMP. CDP + H2O <=> CMP + Orthophosphate (R00514, EC 3.6.1.5). Catalysed by apyrase: entpd1, entpd3.
  dCTP <=> dCMP. dCTP + H2O <=> dCMP + Diphosphate (R01668, EC 3.6.1.12). Catalysed by dCTP diphosphatase: dctpp1 (137179918).
  UTP <=> UDP. UTP + H2O <=> UDP + Orthophosphate (R00159, EC 3.6.1.5). Catalysed by apyrase: entpd1, entpd3.
  dUDP <=> dUMP. ATP + dUMP <=> ADP + dUDP (R02098, EC 2.7.4.9). Catalysed by dTMP kinase: dtymk.
  dUMP <=> dCMP. dCMP + H2O <=> dUMP + Ammonia (R01663, EC 3.5.4.12). Catalysed by dCMP deaminase: dctd (137179646).
  L-Lysine + Biotin <=> Biocytin. Biocytin + H2O <=> Biotin + L-Lysine (R01077, EC 3.5.1.12). Catalysed by biotinidase: btd (137197784).
  D-Proline <=> 1-Pyrroline-2-carboxylate. D-Proline + Oxygen <=> 1-Pyrroline-2-carboxylate + Hydrogen peroxide (R02894, EC 1.4.3.3). Catalysed by D-amino-acid oxidase: 137196876.
  Cadaverine <=> 5-Aminopentanal. Cadaverine + H2O + Oxygen <=> 5-Aminopentanal + Ammonia + Hydrogen peroxide (R06740, EC 1.4.3.21). Catalysed by primary-amine oxidase: 137168403, aoc2 (137201180).
  (S)-2,3,4,5-Tetrahydropyridine-2-carboxylate <=> L-Pipecolate. L-Pipecolate + Oxygen <=> (S)-2,3,4,5-Tetrahydropyridine-2-carboxylate + Hydrogen peroxide (R02204, EC 1.5.3.7). Catalysed by sarcosine oxidase / L-pipecolate oxidase: pipox.
  D-Serine <=> Pyruvate. D-Serine <=> Pyruvate + Ammonia (R00221, EC 4.3.1.18). Catalysed by D-serine ammonia-lyase: zgc:162816 (137193757).
  L-Serine <=> Dehydroalanine. L-Serine <=> Dehydroalanine + H2O (R00590, EC 4.3.1.17). Catalysed by L-serine/L-threonine ammonia-lyase: 137172125, sdsl.
  L-Serine <=> L-Cysteine. L-Serine + Hydrogen sulfide <=> L-Cysteine + H2O (R00891, EC 4.2.1.22). Catalysed by cystathionine beta-synthase: 137176812, cbsb.
  L-Serine <=> 5,10-Methylenetetrahydromethanopterin. L-Serine + 5,6,7,8-Tetrahydromethanopterin <=> 5,10-Methylenetetrahydromethanopterin + Glycine + H2O (R09099, EC 2.1.2.1). Catalysed by glycine hydroxymethyltransferase: shmt2, 137184259, shmt1.
  UDP-N-acetyl-alpha-D-glucosamine <=> Chitin. UDP-N-acetyl-alpha-D-glucosamine + Chitin <=> UDP + Chitin (R02335, EC 2.4.1.16). Catalysed by chitin synthase: chs1 (137184120).
  N-Acetyl-D-glucosamine <=> N-Acetyl-D-mannosamine (R01207, EC 5.1.3.8). Catalysed by N-acylglucosamine 2-epimerase: renbp (137183963).
  Chitobiose <=> N-Acetyl-D-glucosamine. Chitobiose + H2O <=> 2 N-Acetyl-D-glucosamine (R00022, EC 3.2.1.52). Catalysed by hexosaminidase: hexb, hexa.
  Uroporphyrinogen I <=> Coproporphyrinogen I. Uroporphyrinogen I <=> Coproporphyrinogen I + 4 CO2 (R04972, EC 4.1.1.37). Catalysed by uroporphyrinogen decarboxylase: urod.
  Heme <=> Biliverdin. Heme + 3 [Reduced NADPH---hemoprotein reductase] + 3 Oxygen <=> Biliverdin + CO + Fe2+ + 3 [Oxidized NADPH---hemoprotein reductase] + 3 H2O (R00311, EC 1.14.14.18). Catalysed by heme oxygenase 1: hmox1a (137168600), 137174335.
  Heme <=> Cytochrome c. Cytochrome c <=> Apocytochrome c + Heme (R02480, EC 4.4.1.17). Catalysed by cytochrome c heme-lyase: hccsb (137173016).
  Heme <=> Heme O. Heme + H2O + trans,trans-Farnesyl diphosphate <=> Heme O + Diphosphate (R07411, EC 2.5.1.141). Catalysed by heme o synthase: cox10 (137171534).
  Heme O <=> Heme A. Heme O + H2O + 2 Acceptor <=> Heme A + 2 Reduced acceptor (R07412, EC 1.17.99.9). Catalysed by heme a synthase: 137197012.
  L-Proline <=> Hydroxyproline. L-Proline + 2-Oxoglutarate + Oxygen <=> Hydroxyproline + Succinate + CO2 (R01252, EC 1.14.11.2). Catalysed by prolyl 4-hydroxylase: 137172721, p4ha3 (137186301), 137195864, p4ha1b (137197205).
  Hydroxyproline <=> L-1-Pyrroline-3-hydroxy-5-carboxylate. Hydroxyproline + NAD+ <=> L-1-Pyrroline-3-hydroxy-5-carboxylate + NADH + H+ (R03291, EC 1.5.1.2). Catalysed by pyrroline-5-carboxylate reductase: pycr1b, pycr3, pycr1a.
  Hydroxyproline <=> L-1-Pyrroline-3-hydroxy-5-carboxylate. Hydroxyproline + NADP+ <=> L-1-Pyrroline-3-hydroxy-5-carboxylate + NADPH + H+ (R03293, EC 1.5.1.2). Catalysed by pyrroline-5-carboxylate reductase: pycr1b, pycr3, pycr1a.
  Hydroxyproline <=> L-1-Pyrroline-3-hydroxy-5-carboxylate. Hydroxyproline + Quinone <=> L-1-Pyrroline-3-hydroxy-5-carboxylate + Hydroquinone (R03295, EC 1.5.5.3). Catalysed by hydroxyproline dehydrogenase: prodh2 (137171603).
  alpha-D-Ribose 1-phosphate <=> D-Ribose 5-phosphate (R01057, EC 5.4.2.2, 5.4.2.7). Catalysed by phosphoglucomutase: pgm1, 137193840; phosphoglucomutase / phosphopentomutase: pgm2.
  UMP <=> UTP. UTP + H2O <=> UMP + Diphosphate (R00662, EC 3.6.1.9, 3.6.1.-). Catalysed by ectonucleotide pyrophosphatase/phosphodiesterase family member 1/3: enpp1, 137198198; putative bifunctional nucleoside triphosphate pyrophosphatase / methyltransferase: asmtl.
  UMP <=> Uridine. UMP + H2O <=> Uridine + Orthophosphate (R00963, EC 3.1.3.5). Catalysed by 5'-nucleotidase: nt5c2l1, nt5c2b, nt5c1aa; 5'-nucleotidase: 137169102.
  UMP <=> Uridine. UTP + Uridine <=> UDP + UMP (R00967). Catalysed by uridine kinase: si:ch211-243j20.2, uck1, uckl1b, uckl1a, uck2a, uck2b.
  UMP <=> Uridine. GTP + Uridine <=> GDP + UMP (R00968, EC 2.7.1.48). Catalysed by uridine kinase: si:ch211-243j20.2, uck1, uckl1b, uckl1a, uck2a, uck2b.
  UMP <=> Uridine. ITP + Uridine <=> IDP + UMP (R00970). Catalysed by uridine kinase: si:ch211-243j20.2, uck1, uckl1b, uckl1a, uck2a, uck2b.
  UMP <=> Uridine. dGTP + Uridine <=> dGDP + UMP (R01880). Catalysed by uridine kinase: si:ch211-243j20.2, uck1, uckl1b, uckl1a, uck2a, uck2b.
  UMP <=> Uridine. dTTP + Uridine <=> dTDP + UMP (R02097). Catalysed by uridine kinase: si:ch211-243j20.2, uck1, uckl1b, uckl1a, uck2a, uck2b.
  UMP <=> Uridine. dCTP + Uridine <=> dCDP + UMP (R02327). Catalysed by uridine kinase: si:ch211-243j20.2, uck1, uckl1b, uckl1a, uck2a, uck2b.
  UMP <=> Uridine. dUTP + Uridine <=> dUDP + UMP (R02332). Catalysed by uridine kinase: si:ch211-243j20.2, uck1, uckl1b, uckl1a, uck2a, uck2b.
  Riboflavin <=> FMN. FMN + H2O <=> Riboflavin + Orthophosphate (R00548, EC 3.1.3.2). Catalysed by tartrate-resistant acid phosphatase type 5: acp5b (137173467), acp5a (137179302); lysosomal acid phosphatase: acp2 (137176830).
  FAD <=> FMN. FAD + H2O <=> AMP + FMN (R00160, EC 3.6.1.9). Catalysed by ectonucleotide pyrophosphatase/phosphodiesterase family member 1/3: enpp1, 137198198.
  Thiamin diphosphate <=> Thiamin monophosphate. Thiamin diphosphate + H2O <=> Thiamin monophosphate + Orthophosphate (R00615, EC 3.6.1.15). Catalysed by nucleoside-triphosphatase: ntpcr.
  Thiamin diphosphate <=> Thiamin triphosphate. Thiamin triphosphate + H2O <=> Thiamin diphosphate + Orthophosphate (R00618, EC 3.6.1.28). Catalysed by thiamine-triphosphatase: thtpa (137173677).
  Thiamin diphosphate <=> Thiamin triphosphate. Thiamin diphosphate + ADP <=> Thiamin triphosphate + AMP (R11319, EC 2.7.4.3). Catalysed by adenylate kinase: ak4.
  1-Phosphatidyl-D-myo-inositol <=> Inositol 1-phosphate. 1-Phosphatidyl-D-myo-inositol + H2O <=> Inositol 1-phosphate + 1,2-Diacyl-sn-glycerol (R03332, EC 3.1.4.11, 4.6.1.13). Catalysed by phosphatidylinositol phospholipase C, gamma-1: plcg1, 137187388; 1-phosphatidylinositol phosphodiesterase: 137190970, si:dkey-266f7.9 (137198141); phosphatidylinositol phospholipase C, delta: plcd3a, 137172116, plcd1a, plcd4a, plcd4b, plcd1b; phosphatidylinositol phospholipase C, beta: 137168845, plcb1l, plcb3, 137197342, plcb2; phosphatidylinositol phospholipase C, gamma-2: plcg2; phosphatidylinositol phospholipase C, epsilon: plce1; phosphatidylinositol phospholipase C, zeta: 137183237; phosphatidylinositol phospholipase C, eta: plch2b, plch2a, plch1.
  myo-Inositol + CDP-diacylglycerol <=> 1-Phosphatidyl-D-myo-inositol. CDP-diacylglycerol + myo-Inositol <=> CMP + 1-Phosphatidyl-D-myo-inositol (R01802, EC 2.7.8.11). Catalysed by CDP-diacylglycerol--inositol 3-phosphatidyltransferase: cdipt (137201270).
  1-Phosphatidyl-D-myo-inositol <=> 1-Phosphatidyl-1D-myo-inositol 3-phosphate. ATP + 1-Phosphatidyl-D-myo-inositol <=> ADP + 1-Phosphatidyl-1D-myo-inositol 3-phosphate (R03362, EC 2.7.1.137, 2.7.1.154). Catalysed by phosphatidylinositol 3-kinase: pik3c3 (137174963); phosphatidylinositol-4-phosphate 3-kinase: pik3c2b (137180833), pik3c2g (137183236), pik3c2a (137183439).
  1-Phosphatidyl-D-myo-inositol <=> 1-Phosphatidyl-1D-myo-inositol 3-phosphate. 1-Phosphatidyl-1D-myo-inositol 3-phosphate + H2O <=> 1-Phosphatidyl-D-myo-inositol + Orthophosphate (R03363, EC 3.1.3.64, 3.1.3.67). Catalysed by myotubularin: mtm1 (137175090); phosphatidylinositol-3,4,5-trisphosphate 3-phosphatase and dual-specificity protein phosphatase PTEN: ptenb (137172679), 137197129.
  1-Phosphatidyl-D-myo-inositol <=> 1-Phosphatidyl-1D-myo-inositol 4-phosphate. 1-Phosphatidyl-1D-myo-inositol 4-phosphate + H2O <=> 1-Phosphatidyl-D-myo-inositol + Orthophosphate (R11680, EC 3.1.3.-). Catalysed by phosphatidylinositol 4-phosphatase: 137192013, sacm1la (137198084); phosphatidylinositol 4-phosphatase: inpp5f (137196735).
  1-Phosphatidyl-1D-myo-inositol 4-phosphate <=> 1-Phosphatidyl-D-myo-inositol 4,5-bisphosphate. 1-Phosphatidyl-D-myo-inositol 4,5-bisphosphate + H2O <=> 1-Phosphatidyl-1D-myo-inositol 4-phosphate + Orthophosphate (R04404, EC 3.1.3.36). Catalysed by inositol polyphosphate 5-phosphatase INPP5B/F: ocrl (137189666), inpp5b (137191108); inositol polyphosphate 5-phosphatase INPP5E: inpp5e (137201239); synaptojanin: synj1 (137195664).
  1-Phosphatidyl-1D-myo-inositol 4-phosphate <=> 1-Phosphatidyl-1D-myo-inositol 3,4-bisphosphate. ATP + 1-Phosphatidyl-1D-myo-inositol 4-phosphate <=> ADP + 1-Phosphatidyl-1D-myo-inositol 3,4-bisphosphate (R05795, EC 2.7.1.154). Catalysed by phosphatidylinositol-4-phosphate 3-kinase: pik3c2b, pik3c2g, pik3c2a.
  1-Phosphatidyl-1D-myo-inositol 3,4-bisphosphate <=> 1-Phosphatidyl-1D-myo-inositol 3-phosphate. 1-Phosphatidyl-1D-myo-inositol 3,4-bisphosphate + H2O <=> 1-Phosphatidyl-1D-myo-inositol 3-phosphate + Orthophosphate (R07299, EC 3.1.3.66). Catalysed by inositol polyphosphate-4-phosphatase: 137176781, inpp4b, inpp4aa.
  (GlcN)1 (Ino(acyl)-P)1 (Man)4 (EtN)1 (P)1 <=> (GlcN)1 (Ino(acyl)-P)1 (Man)4 (EtN)2 (P)2. Phosphatidylethanolamine + G00140 <=> 1,2-Diacyl-sn-glycerol + G00141 (R05923, EC 2.7.-.-). Catalysed by GPI ethanolamine phosphate transferase 2/3 subunit F: pigf.
  (GlcN)1 (Ino(acyl)-P)1 (Man)4 (EtN)2 (P)2 <=> (GlcN)1 (Ino(acyl)-P)1 (Man)4 (EtN)3 (P)3. Phosphatidylethanolamine + G00141 <=> 1,2-Diacyl-sn-glycerol + G00151 (R05924, EC 2.7.-.-). Catalysed by GPI ethanolamine phosphate transferase 2/3 subunit F: pigf; ethanolamine phosphate transferase 2 subunit G: pigg.
  Menaquinone <=> Menaquinol. Menaquinone + H+ + NADH <=> Menaquinol + NAD+ (R02964, EC 1.6.5.2). Catalysed by NAD(P)H dehydrogenase (quinone): 137192785, nqo1 (137194023).
  2-Polyprenyl-6-methoxy-1,4-benzoquinone <=> 2-Polyprenyl-3-methyl-6-methoxy-1,4-benzoquinone. 2-Polyprenyl-6-methoxy-1,4-benzoquinone + S-Adenosyl-L-methionine <=> 2-Polyprenyl-3-methyl-6-methoxy-1,4-benzoquinone + S-Adenosyl-L-homocysteine (R08774). Catalysed by 2-methoxy-6-polyprenyl-1,4-benzoquinol methylase: coq5.
  L-Homocysteine <=> L-Methionine. S-Methyl-L-methionine + L-Homocysteine <=> 2 L-Methionine (R11063, EC 2.1.1.10). Catalysed by homocysteine S-methyltransferase: zgc:172121 (137188233).
  UDP-glucose <=> D-Glucose 1-phosphate. UDP-glucose + H2O <=> UMP + D-Glucose 1-phosphate (R00287, EC 3.6.1.9). Catalysed by ectonucleotide pyrophosphatase/phosphodiesterase family member 1/3: enpp1, 137198198.
  Sucrose <=> D-Glucose + D-Fructose. Sucrose + H2O <=> D-Fructose + D-Glucose (R00801, EC 3.2.1.20). Catalysed by maltase-glucoamylase: si; lysosomal alpha-glucosidase: gaa2 (137180085), gaa (137201295); neutral alpha-glucosidase C: ganc (137199616).
  Cellobiose <=> D-Glucose. Cellobiose + H2O <=> 2 D-Glucose (R00306, EC 3.2.1.21). Catalysed by beta-glucosidase: gba3.
  Cellodextrin <=> Cellobiose. Cellodextrin + (n-2) H2O <=> (n-2) D-Glucose + Cellobiose (R02887, EC 3.2.1.21). Catalysed by beta-glucosidase: gba3.
  beta-D-Glucoside <=> D-Glucose. beta-D-Glucoside + H2O <=> D-Glucose + ROH (R03527, EC 3.2.1.21). Catalysed by beta-glucosidase: gba3.
  UDP-glucuronate <=> D-Glucuronate. UDP-glucuronate + H2O <=> UDP + D-Glucuronate (R08615, EC 2.4.1.17). Catalysed by glucuronosyltransferase: 137168594, 137168699, 137172151, ugt5g1, 137192466, ugt5d1, 137201129.
  D-Glucuronolactone <=> D-Glucarate. D-Glucuronolactone + NAD+ + 2 H2O <=> D-Glucarate + NADH + H+ (R02957, EC 1.2.1.3). Catalysed by aldehyde dehydrogenase (NAD+): aldh16a1, 137185612, 137185613, 137192016, aldh3a2b; aldehyde dehydrogenase family 9 member A1: aldh9a1a.1, aldh9a1b; aldehyde dehydrogenase family 7 member A1: aldh7a1.
  L-Arabitol <=> L-Arabinose. L-Arabitol + NAD+ <=> L-Arabinose + NADH + H+ (R01758, EC 1.1.1.21). Catalysed by aldehyde reductase: 137176135.
  L-Arabitol <=> L-Arabinose. L-Arabitol + NADP+ <=> L-Arabinose + NADPH + H+ (R01759, EC 1.1.1.21). Catalysed by aldehyde reductase: 137176135.
  (GlcNAc)3 (Man)3 (Asn)1 <=> (GlcNAc)3 (LFuc)1 (Man)3 (Asn)1. GDP-L-fucose + G00014 <=> GDP + G10770 (R09319, EC 2.4.1.68). Catalysed by glycoprotein 6-alpha-L-fucosyltransferase: fut8b.
  (Gal)1 (GlcNAc)3 (LFuc)1 (Man)3 (Asn)1 <=> (Gal)1 (GlcNAc)2 (LFuc)1 (Man)3 (Asn)1. G13057 + H2O <=> N-Acetyl-D-glucosamine + G13058 (R09323, EC 3.2.1.52). Catalysed by hexosaminidase: hexd (137171590).
  Indole-3-acetaldehyde <=> Indole-3-acetate. Indole-3-acetaldehyde + NAD+ + H2O <=> Indole-3-acetate + NADH + H+ (R02678, EC 1.2.1.3). Catalysed by aldehyde dehydrogenase (NAD+): aldh16a1, 137185612, 137185613, 137192016, aldh3a2b; aldehyde dehydrogenase family 9 member A1: aldh9a1a.1, aldh9a1b; aldehyde dehydrogenase family 7 member A1: aldh7a1.
  L-Tryptophan <=> Indolepyruvate. L-Tryptophan + H2O + Oxygen <=> Indolepyruvate + Ammonia + Hydrogen peroxide (R00677, EC 1.4.3.2). Catalysed by L-amino-acid oxidase: 137175200.
  3,4-Dihydroxyphenylacetaldehyde <=> 3,4-Dihydroxyphenylacetate. 3,4-Dihydroxyphenylacetaldehyde + NAD+ + H2O <=> 3,4-Dihydroxyphenylacetate + NADH + H+ (R03300, EC 1.2.1.5). Catalysed by aldehyde dehydrogenase (NAD(P)+): aldh3b1, aldh3b4.
  3,4-Dihydroxyphenylacetaldehyde <=> 3,4-Dihydroxyphenylacetate. 3,4-Dihydroxyphenylacetaldehyde + NADP+ + H2O <=> 3,4-Dihydroxyphenylacetate + NADPH + H+ (R03302, EC 1.2.1.5). Catalysed by aldehyde dehydrogenase (NAD(P)+): aldh3b1, aldh3b4.
  L-Formylkynurenine <=> Formylanthranilate. L-Formylkynurenine + H2O <=> Formylanthranilate + L-Alanine (R03936, EC 3.7.1.3). Catalysed by kynureninase: kynu.
  Anthranilate <=> L-Kynurenine. L-Kynurenine + H2O <=> Anthranilate + L-Alanine (R00987, EC 3.7.1.3). Catalysed by kynureninase: kynu.
  L-Kynurenine <=> 4-(2-Aminophenyl)-2,4-dioxobutanoate. L-Kynurenine + 2-Oxoglutarate <=> 4-(2-Aminophenyl)-2,4-dioxobutanoate + L-Glutamate (R01956, EC 2.6.1.7). Catalysed by kynurenine---oxoglutarate transaminase / cysteine-S-conjugate beta-lyase / glutamine---phenylpyruvate transaminase: kyat1; kynurenine/2-aminoadipate aminotransferase: aadat.
  3-Hydroxyanthranilate <=> Cinnavalininate. 2 3-Hydroxyanthranilate + 4 Oxygen <=> Cinnavalininate + 2 Superoxide + 2 Hydrogen peroxide + 2 H+ (R02670, EC 1.11.1.6). Catalysed by catalase: cat.
  Nicotinate D-ribonucleotide <=> Nicotinate. Nicotinate D-ribonucleotide + Diphosphate + ADP + Orthophosphate <=> Nicotinate + 5-Phospho-alpha-D-ribose 1-diphosphate + ATP + H2O + H+ (R01724, EC 6.3.4.21). Catalysed by nicotinate phosphoribosyltransferase: naprt (137187389).
  1-Methylnicotinamide <=> N1-Methyl-4-pyridone-5-carboxamide. 1-Methylnicotinamide + Oxygen + H2O <=> N1-Methyl-4-pyridone-5-carboxamide + Hydrogen peroxide + H+ (R04085, EC 1.2.3.1). Catalysed by aldehyde oxidase: aox5, aox6.
  1-Methylnicotinamide <=> N1-Methyl-2-pyridone-5-carboxamide. 1-Methylnicotinamide + Oxygen + H2O <=> N1-Methyl-2-pyridone-5-carboxamide + Hydrogen peroxide + H+ (R08408, EC 1.2.3.1). Catalysed by aldehyde oxidase: aox5, aox6.
  Nicotinate D-ribonucleotide <=> Deamino-NAD+. Deamino-NAD+ + H2O <=> AMP + Nicotinate D-ribonucleotide (R03004, EC 3.6.1.22, 3.6.1.9). Catalysed by ectonucleotide pyrophosphatase/phosphodiesterase family member 1/3: enpp1, 137198198; NAD+ diphosphatase: nudt12 (137169747).
  Nicotinate D-ribonucleotide <=> Nicotinate D-ribonucleoside. Nicotinate D-ribonucleotide + H2O <=> Nicotinate D-ribonucleoside + Orthophosphate (R03346, EC 3.1.3.5). Catalysed by 5'-nucleotidase: nt5c2l1, nt5c2b, nt5c1aa; 5'-nucleotidase: 137169102.
  Nicotinate D-ribonucleoside <=> Nicotinate. Nicotinate D-ribonucleoside + Orthophosphate <=> Nicotinate + alpha-D-Ribose 1-phosphate + H+ (R02295, EC 2.4.2.1). Catalysed by purine-nucleoside phosphorylase: pnp5a, pnp4a, pnp6, pnp4b, pnp5b.
  Nicotinate D-ribonucleotide <=> Nicotinate D-ribonucleoside. Nicotinate D-ribonucleotide + ADP <=> Nicotinate D-ribonucleoside + ATP (R03347, EC 2.7.1.173). Catalysed by nicotinamide/nicotinate riboside kinase: mibp2 (137179656), mibp (137187788), 137194438, nmrk1 (137199193).
  NAD+ <=> Nicotinamide. NAD+ + H2O <=> Nicotinamide + ADP-ribose (R00102, EC 3.2.2.6). Catalysed by ADP-ribosyl cyclase 1: 137173290.
  NAD+ <=> NADP+. ATP + NAD+ <=> ADP + NADP+ (R00104, EC 2.7.1.23). Catalysed by NAD+ kinase: nadk2 (137171368), nadka (137184173), nadkb (137194424).
  NAD+ <=> Nicotinamide. NAD+ + Histone N6-acetyl-L-lysine + H2O <=> Nicotinamide + Histone-L-lysine + O-Acetyl-ADP-ribose + H+ (R10633, EC 2.3.1.286). Catalysed by NAD-dependent protein deacetylase sirtuin 2: sirt2 (137185734); NAD-dependent protein deacetylase sirtuin 3: si:dkey-103i16.6 (137182875), sirt3 (137194774); NAD-dependent protein deacetylase sirtuin 5: sirt5 (137187381), 137194255; NAD-dependent protein deacetylase sirtuin 7: sirt7 (137177428).

This pathway is Metabolic pathways - Thunnus thynnus (Atlantic bluefin tuna).
KEGG pathway tty01100
